# Cardiolipin Biosynthesis CL(a-13:0/16:0/a-17:0/18:2(9Z,11Z)) (SMP0234754)

Organism: Homo sapiens
Category: Metabolite Pathway / Metabolic

## Description
Cardiolipin (CL) is an important component of the inner mitochondrial membrane where it constitutes about 20% of the total lipid composition. It is essential for the optimal function of numerous enzymes that are involved in mitochondrial energy metabolism (Wikipedia). Cardiolipin biosynthesis occurs mainly in the mitochondria, but there also exists an alternative synthesis route for CDP-diacylglycerol that takes place in the endoplasmic reticulum. This second route may supplement this pathway. All membrane-localized enzymes are coloured dark green in the image. First, dihydroxyacetone phosphate (or glycerone phosphate) from glycolysis is used by the cytosolic enzyme glycerol-3-phosphate dehydrogenase [NAD(+)] to synthesize sn-glycerol 3-phosphate. Second, the mitochondrial outer membrane enzyme glycerol-3-phosphate acyltransferase esterifies an acyl-group to the sn-1 position of sn-glycerol 3-phosphate to form 1-acyl-sn-glycerol 3-phosphate (lysophosphatidic acid or LPA). Third, the enzyme 1-acyl-sn-glycerol-3-phosphate acyltransferase converts LPA into phosphatidic acid (PA or 1,2-diacyl-sn-glycerol 3-phosphate) by esterifying an acyl-group to the sn-2 position of the glycerol backbone. PA is then transferred to the inner mitochondrial membrane to continue cardiolipin synthesis. Fourth, magnesium-dependent phosphatidate cytidylyltransferase catalyzes the conversion of PA into CDP-diacylglycerol. Fifth, CDP-diacylglycerol--glycerol-3-phosphate 3-phosphatidyltransferase synthesizes phosphatidylglycerophosphate (PGP). Sixth, phosphatidylglycerophosphatase and protein-tyrosine phosphatase dephosphorylates PGP to form phosphatidylglycerol (PG). Last, cardiolipin synthase catalyzes the synthesis of cardiolipin by transferring a phosphatidyl group from a second CDP-diacylglycerol to PG. It requires a divalent metal cation cofactor.

## Reactions among these elements
1. Dihydroxyacetone phosphate + NADH => Glycerol 3-phosphate + NAD; enzyme: Glycerol-3-phosphate dehydrogenase [NAD(+)], cytoplasmic (GPD1)
2. Anteisotridecanoyl-CoA + Glycerol 3-phosphate => Coenzyme A + LysoPA(a-13:0/0:0); enzyme: Glycerol-3-phosphate acyltransferase (GPAM)

## Proteins
Glycerol-3-phosphate dehydrogenase [NAD(+)], cytoplasmic (GPD1, P21695); 1-Acyl-sn-glycerol-3-phosphate acyltransferase epsilon (AGPAT5, Q9NUQ2); Phosphatidate cytidylyltransferase 2 (CDS2, O95674); CDP-diacylglycerol--glycerol-3-phosphate 3-phosphatidyltransferase, mitochondrial (PGS1, Q32NB8); Phosphatidylglycerophosphatase and protein-tyrosine phosphatase 1 (PTPMT1, Q8WUK0); Cardiolipin synthase (CRLS1, Q9UJA2); Glycerol-3-phosphate acyltransferase

## Genes in the diagram
GPAM

## Metabolites
Anteisotridecanoyl-CoA; CDP-DG(a-17:0/18:2(9Z,11Z)); Coenzyme A; Cytidine monophosphate; Cytidine triphosphate; Dihydroxyacetone phosphate; Glycerol 3-phosphate; Hydrogen Ion; LysoPA(a-13:0/0:0); NAD; NADH; PG(16:0/16:0); Phosphate; Pyrophosphate; Water

## References
PMID 16678169, PMID 21173190, PMID 22409430, PMID 18238778, PMID 16460752, PMID 24549054, PMID 7772607, PMID 14702039, PMID 17974005